Pathway: Biosynthesis of amino acids - Ornithinimicrobium ciconiae
KEGG pathway orz01230
Organism: Ornithinimicrobium ciconiae (Prokaryotes > Bacteria > Actinomycetota > Ornithinimicrobium)
Projected from a reference pathway through KEGG orthologs, so not all of it need apply to this organism.
Class: Pathway map

## Valine/isoleucine biosynthesis, pyruvate => valine / 2-oxobutanoate => isoleucine (module M00019, complete in this genome)
1) Pyruvate => (S)-2-Acetolactate. (S)-2-Acetolactate + CO2 <=> 2 Pyruvate (R00226, EC 2.2.1.6). Catalysed by acetolactate synthase I/II/III large subunit: FNH13_03500, FNH13_03590; acetolactate synthase I/III small subunit: ilvN (FNH13_03595).
2) (S)-2-Acetolactate <=> 3-Hydroxy-3-methyl-2-oxobutanoic acid (R05071, EC 1.1.1.86). Catalysed by ketol-acid reductoisomerase: ilvC (FNH13_03600), FNH13_15770.
3) 3-Hydroxy-3-methyl-2-oxobutanoic acid => (R)-2,3-Dihydroxy-3-methylbutanoate. (R)-2,3-Dihydroxy-3-methylbutanoate + NADP+ <=> 3-Hydroxy-3-methyl-2-oxobutanoic acid + NADPH + H+ (R04440, EC 1.1.1.86). Catalysed by ketol-acid reductoisomerase: ilvC, FNH13_15770.
Alternative to steps 2-3: (S)-2-Acetolactate => (R)-2,3-Dihydroxy-3-methylbutanoate. (R)-2,3-Dihydroxy-3-methylbutanoate + NADP+ <=> (S)-2-Acetolactate + NADPH + H+ (R04439, EC 1.1.1.86). Catalysed by ketol-acid reductoisomerase: ilvC, FNH13_15770.
4) (R)-2,3-Dihydroxy-3-methylbutanoate => 3-Methyl-2-oxobutanoic acid. (R)-2,3-Dihydroxy-3-methylbutanoate <=> 3-Methyl-2-oxobutanoic acid + H2O (R04441, EC 4.2.1.9). Catalysed by dihydroxy-acid dehydratase: ilvD (FNH13_03605).
5) 3-Methyl-2-oxobutanoic acid <=> L-Valine. L-Valine + 2-Oxoglutarate <=> 3-Methyl-2-oxobutanoic acid + L-Glutamate (R01214, EC 2.6.1.42). Catalysed by branched-chain amino acid aminotransferase: FNH13_10015, FNH13_15765.
6) New starting compound: 2-Oxobutanoate => (S)-2-Aceto-2-hydroxybutanoate. Pyruvate + 2-Oxobutanoate <=> (S)-2-Aceto-2-hydroxybutanoate + CO2 (R08648, EC 2.2.1.6). Catalysed by acetolactate synthase I/II/III large subunit: FNH13_03500, FNH13_03590; acetolactate synthase I/III small subunit: ilvN.
7) (S)-2-Aceto-2-hydroxybutanoate <=> (R)-3-Hydroxy-3-methyl-2-oxopentanoate (R05069, EC 1.1.1.86). Catalysed by ketol-acid reductoisomerase: ilvC, FNH13_15770.
8) (R)-3-Hydroxy-3-methyl-2-oxopentanoate => (R)-2,3-Dihydroxy-3-methylpentanoate. (R)-2,3-Dihydroxy-3-methylpentanoate + NADP+ <=> (R)-3-Hydroxy-3-methyl-2-oxopentanoate + NADPH + H+ (R05068, EC 1.1.1.86). Catalysed by ketol-acid reductoisomerase: ilvC, FNH13_15770.
9) (R)-2,3-Dihydroxy-3-methylpentanoate => (S)-3-Methyl-2-oxopentanoic acid. (R)-2,3-Dihydroxy-3-methylpentanoate <=> (S)-3-Methyl-2-oxopentanoic acid + H2O (R05070, EC 4.2.1.9). Catalysed by dihydroxy-acid dehydratase: ilvD.
10) (S)-3-Methyl-2-oxopentanoic acid <=> L-Isoleucine. L-Isoleucine + 2-Oxoglutarate <=> (S)-3-Methyl-2-oxopentanoic acid + L-Glutamate (R02199, EC 2.6.1.42). Catalysed by branched-chain amino acid aminotransferase: FNH13_10015, FNH13_15765.

## Methionine biosynthesis, aspartate => homoserine => methionine (module M00017, complete in this genome)
1) L-Aspartate => 4-Phospho-L-aspartate. ATP + L-Aspartate <=> ADP + 4-Phospho-L-aspartate (R00480, EC 2.7.2.4). Catalysed by aspartate kinase: FNH13_13885.
2) 4-Phospho-L-aspartate => L-Aspartate 4-semialdehyde. L-Aspartate 4-semialdehyde + Orthophosphate + NADP+ <=> 4-Phospho-L-aspartate + NADPH + H+ (R02291, EC 1.2.1.11). Catalysed by aspartate-semialdehyde dehydrogenase: FNH13_13890.
3) L-Aspartate 4-semialdehyde => L-Homoserine. L-Homoserine + NAD+ <=> L-Aspartate 4-semialdehyde + NADH + H+ (R01773, EC 1.1.1.3). Catalysed by homoserine dehydrogenase: FNH13_16190. Alternatively: L-Homoserine + NADP+ <=> L-Aspartate 4-semialdehyde + NADPH + H+ (R01775, EC 1.1.1.3). Catalysed by homoserine dehydrogenase: FNH13_16190.
4) L-Homoserine => O-Succinyl-L-homoserine. Succinyl-CoA + L-Homoserine <=> CoA + O-Succinyl-L-homoserine (R01777, EC 2.3.1.46). Catalysed by homoserine O-acetyltransferase/O-succinyltransferase: FNH13_03335, FNH13_03490.
5) O-Succinyl-L-homoserine => L-Cystathionine. O-Succinyl-L-homoserine + L-Cysteine <=> L-Cystathionine + Succinate (R03260, EC 2.5.1.48). Catalysed by cystathionine gamma-synthase: FNH13_00180, FNH13_12120.
6) From the product of step 3: L-Homoserine => O-Phospho-L-homoserine. ATP + L-Homoserine <=> ADP + O-Phospho-L-homoserine (R01771, EC 2.7.1.39). Catalysed by homoserine kinase: FNH13_15000.
7) O-Phospho-L-homoserine => L-Cystathionine. Reaction R13363. No gene is listed for this step.
8) L-Cystathionine => L-Homocysteine. L-Cystathionine + H2O <=> L-Homocysteine + Ammonia + Pyruvate (R01286, EC 4.4.1.13). Catalysed by cysteine-S-conjugate beta-lyase: FNH13_02825.
9) L-Homocysteine => L-Methionine. 5-Methyltetrahydrofolate + L-Homocysteine <=> Tetrahydrofolate + L-Methionine (R00946, EC 2.1.1.13). Catalysed by 5-methyltetrahydrofolate--homocysteine methyltransferase: metH (FNH13_04060).

## Histidine biosynthesis, PRPP => histidine (module M00026, complete in this genome)
1) 5-Phospho-alpha-D-ribose 1-diphosphate => 1-(5-Phospho-D-ribosyl)-ATP. 1-(5-Phospho-D-ribosyl)-ATP + Diphosphate <=> ATP + 5-Phospho-alpha-D-ribose 1-diphosphate (R01071, EC 2.4.2.17). Catalysed by ATP phosphoribosyltransferase: FNH13_10235.
2) 1-(5-Phospho-D-ribosyl)-ATP => Phosphoribosyl-AMP. 1-(5-Phospho-D-ribosyl)-ATP + H2O <=> Phosphoribosyl-AMP + Diphosphate (R04035, EC 3.6.1.31). Catalysed by phosphoribosyl-AMP cyclohydrolase / phosphoribosyl-ATP pyrophosphohydrolase: FNH13_10270.
3) Phosphoribosyl-AMP => 5-(5-Phospho-D-ribosylaminoformimino)-1-(5-phosphoribosyl)-imidazole-4-carboxamide. Phosphoribosyl-AMP + H2O <=> 5-(5-Phospho-D-ribosylaminoformimino)-1-(5-phosphoribosyl)-imidazole-4-carboxamide (R04037, EC 3.5.4.19). Catalysed by phosphoribosyl-AMP cyclohydrolase / phosphoribosyl-ATP pyrophosphohydrolase: FNH13_10270.
4) 5-(5-Phospho-D-ribosylaminoformimino)-1-(5-phosphoribosyl)-imidazole-4-carboxamide <=> N-(5'-Phospho-D-1'-ribulosylformimino)-5-amino-1-(5''-phospho-D-ribosyl)-4-imidazolecarboxamide (R04640, EC 5.3.1.16). Catalysed by phosphoribosylformimino-5-aminoimidazole carboxamide ribotide isomerase: hisA (FNH13_10260); phosphoribosyl isomerase A: FNH13_12000.
5) N-(5'-Phospho-D-1'-ribulosylformimino)-5-amino-1-(5''-phospho-D-ribosyl)-4-imidazolecarboxamide => D-erythro-1-(Imidazol-4-yl)glycerol 3-phosphate. N-(5'-Phospho-D-1'-ribulosylformimino)-5-amino-1-(5''-phospho-D-ribosyl)-4-imidazolecarboxamide + L-Glutamine <=> D-erythro-1-(Imidazol-4-yl)glycerol 3-phosphate + 1-(5'-Phosphoribosyl)-5-amino-4-imidazolecarboxamide + L-Glutamate (R04558, EC 4.3.2.10). Catalysed by imidazole glycerol-phosphate synthase subunit HisF: hisF (FNH13_10265); imidazole glycerol-phosphate synthase subunit HisH: hisH (FNH13_10255).
6) D-erythro-1-(Imidazol-4-yl)glycerol 3-phosphate => 3-(Imidazol-4-yl)-2-oxopropyl phosphate. D-erythro-1-(Imidazol-4-yl)glycerol 3-phosphate <=> 3-(Imidazol-4-yl)-2-oxopropyl phosphate + H2O (R03457, EC 4.2.1.19). Catalysed by imidazoleglycerol-phosphate dehydratase / histidinol-phosphatase: hisB (FNH13_10250).
7) 3-(Imidazol-4-yl)-2-oxopropyl phosphate => L-Histidinol phosphate. L-Histidinol phosphate + 2-Oxoglutarate <=> 3-(Imidazol-4-yl)-2-oxopropyl phosphate + L-Glutamate (R03243, EC 2.6.1.9). Catalysed by histidinol-phosphate aminotransferase: hisC (FNH13_02300), hisC (FNH13_10245).
8) L-Histidinol phosphate => L-Histidinol. L-Histidinol phosphate + H2O <=> L-Histidinol + Orthophosphate (R03013, EC 3.1.3.15). Catalysed by imidazoleglycerol-phosphate dehydratase / histidinol-phosphatase: hisB; histidinol-phosphatase: FNH13_05825.
9) L-Histidinol => L-Histidinal. L-Histidinol + NAD+ <=> L-Histidinal + NADH + H+ (R03012, EC 1.1.1.23). Catalysed by histidinol dehydrogenase: hisD (FNH13_10240).
10) L-Histidinal => L-Histidine. L-Histidinal + H2O + NAD+ <=> L-Histidine + NADH + H+ (R01163, EC 1.1.1.23). Catalysed by histidinol dehydrogenase: hisD.

## Glycolysis, core module involving three-carbon compounds (module M00002, complete in this genome)
1) Glycerone phosphate <=> D-Glyceraldehyde 3-phosphate. D-Glyceraldehyde 3-phosphate <=> Glycerone phosphate (R01015, EC 5.3.1.1). Catalysed by triosephosphate isomerase (TIM): FNH13_11330.
2) D-Glyceraldehyde 3-phosphate <=> 3-Phospho-D-glyceroyl phosphate. D-Glyceraldehyde 3-phosphate + Orthophosphate + NAD+ <=> 3-Phospho-D-glyceroyl phosphate + NADH + H+ (R01061, EC 1.2.1.12). Catalysed by glyceraldehyde 3-phosphate dehydrogenase (phosphorylating): gap (FNH13_11340).
3) 3-Phospho-D-glyceroyl phosphate <=> 3-Phospho-D-glycerate. ATP + 3-Phospho-D-glycerate <=> ADP + 3-Phospho-D-glyceroyl phosphate (R01512, EC 2.7.2.3). Catalysed by phosphoglycerate kinase: FNH13_11335.
4) 3-Phospho-D-glycerate <=> 2-Phospho-D-glycerate. 2-Phospho-D-glycerate <=> 3-Phospho-D-glycerate (R01518, EC 5.4.2.12). Catalysed by 2,3-bisphosphoglycerate-independent phosphoglycerate mutase: FNH13_04225.
5) 2-Phospho-D-glycerate <=> Phosphoenolpyruvate. 2-Phospho-D-glycerate <=> Phosphoenolpyruvate + H2O (R00658, EC 4.2.1.11). Catalysed by enolase 1/2/3: FNH13_16590.
6) Phosphoenolpyruvate => Pyruvate. ATP + Pyruvate <=> ADP + Phosphoenolpyruvate (R00200, EC 2.7.1.40). Catalysed by pyruvate kinase: pyk (FNH13_11490).

## Pentose phosphate pathway, non-oxidative phase, fructose-6P => ribose-5P (module M00007, complete in this genome)
1) D-Fructose 6-phosphate + D-Glyceraldehyde 3-phosphate <=> D-Erythrose 4-phosphate + D-Xylulose 5-phosphate (R01067, EC 2.2.1.1). Catalysed by transketolase: FNH13_11290, FNH13_15315, FNH13_15320.
2) D-Erythrose 4-phosphate + D-Fructose 6-phosphate <=> Sedoheptulose 7-phosphate + D-Glyceraldehyde 3-phosphate. Sedoheptulose 7-phosphate + D-Glyceraldehyde 3-phosphate <=> D-Erythrose 4-phosphate + D-Fructose 6-phosphate (R08575, EC 2.2.1.2). Catalysed by transaldolase: tal (FNH13_11295).
3) Sedoheptulose 7-phosphate + D-Glyceraldehyde 3-phosphate <=> D-Ribose 5-phosphate + D-Xylulose 5-phosphate (R01641, EC 2.2.1.1). Catalysed by transketolase: FNH13_11290, FNH13_15315, FNH13_15320.
4) D-Xylulose 5-phosphate <=> D-Ribulose 5-phosphate. D-Ribulose 5-phosphate <=> D-Xylulose 5-phosphate (R01529, EC 5.1.3.1). Catalysed by ribulose-phosphate 3-epimerase: rpe (FNH13_11550).
5) D-Ribulose 5-phosphate <=> D-Ribose 5-phosphate. D-Ribose 5-phosphate <=> D-Ribulose 5-phosphate (R01056, EC 5.3.1.6). Catalysed by ribose 5-phosphate isomerase B: FNH13_05430, FNH13_14400.

## Citrate cycle, first carbon oxidation, oxaloacetate => 2-oxoglutarate (module M00010, complete in this genome)
1) Oxaloacetate + Acetyl-CoA => Citrate. Citrate + CoA <=> Acetyl-CoA + H2O + Oxaloacetate (R00351, EC 2.3.3.1). Catalysed by citrate synthase: FNH13_05580.
2) Citrate => Isocitrate. Citrate <=> cis-Aconitate + H2O (R01325, EC 4.2.1.3). Catalysed by aconitate hydratase A / 2-methylisocitrate dehydratase: FNH13_09085. Then: Isocitrate <=> cis-Aconitate + H2O (R01900, EC 4.2.1.3). Catalysed by aconitate hydratase A / 2-methylisocitrate dehydratase: FNH13_09085. Alternatively: Citrate <=> Isocitrate (R01324, EC 4.2.1.3). Catalysed by aconitate hydratase A / 2-methylisocitrate dehydratase: FNH13_09085.
3) Isocitrate => 2-Oxoglutarate. Isocitrate + NADP+ <=> Oxalosuccinate + NADPH + H+ (R01899, EC 1.1.1.42). Catalysed by isocitrate dehydrogenase: FNH13_06065. Then: Oxalosuccinate <=> 2-Oxoglutarate + CO2 (R00268, EC 1.1.1.42). Catalysed by isocitrate dehydrogenase: FNH13_06065. Alternatively: Isocitrate + NADP+ <=> 2-Oxoglutarate + CO2 + NADPH + H+ (R00267, EC 1.1.1.42). Catalysed by isocitrate dehydrogenase: FNH13_06065.

## Proline biosynthesis, glutamate => proline (module M00015, complete in this genome)
1) L-Glutamate => L-Glutamyl 5-phosphate. ATP + L-Glutamate <=> ADP + L-Glutamyl 5-phosphate (R00239, EC 2.7.2.11). Catalysed by glutamate 5-kinase: FNH13_12710.
2) L-Glutamyl 5-phosphate => L-Glutamate 5-semialdehyde. L-Glutamate 5-semialdehyde + Orthophosphate + NADP+ <=> L-Glutamyl 5-phosphate + NADPH + H+ (R03313, EC 1.2.1.41). Catalysed by glutamate-5-semialdehyde dehydrogenase: FNH13_12705.
3) L-Glutamate 5-semialdehyde => (S)-1-Pyrroline-5-carboxylate. L-Glutamate 5-semialdehyde <=> (S)-1-Pyrroline-5-carboxylate + H2O (R03314). Non-enzymatic.
4) (S)-1-Pyrroline-5-carboxylate => L-Proline. L-Proline + NADP+ <=> (S)-1-Pyrroline-5-carboxylate + NADPH + H+ (R01251, EC 1.5.1.2). Catalysed by pyrroline-5-carboxylate reductase: proC (FNH13_17305).

## Arginine biosynthesis, ornithine => arginine (module M00844, complete in this genome)
1) Carbamoyl phosphate + L-Ornithine => L-Citrulline. Carbamoyl phosphate + L-Ornithine <=> Orthophosphate + L-Citrulline (R01398, EC 2.1.3.3). Catalysed by ornithine carbamoyltransferase: FNH13_16830.
2) L-Citrulline + L-Aspartate => N-(L-Arginino)succinate. ATP + L-Citrulline + L-Aspartate <=> AMP + Diphosphate + N-(L-Arginino)succinate (R01954, EC 6.3.4.5). Catalysed by argininosuccinate synthase: argG (FNH13_03465).
3) N-(L-Arginino)succinate => L-Arginine + Fumarate. N-(L-Arginino)succinate <=> Fumarate + L-Arginine (R01086, EC 4.3.2.1). Catalysed by argininosuccinate lyase: argH (FNH13_11940).

## Cysteine biosynthesis, serine => cysteine (module M00021, complete in this genome)
1) L-Serine => O-Acetyl-L-serine. L-Serine + Acetyl-CoA <=> O-Acetyl-L-serine + CoA (R00586, EC 2.3.1.30). Catalysed by serine O-acetyltransferase: cysE (FNH13_02815).
2) O-Acetyl-L-serine + Hydrogen sulfide => L-Cysteine. O-Acetyl-L-serine + Hydrogen sulfide <=> L-Cysteine + Acetate (R00897, EC 2.5.1.47). Catalysed by cysteine synthase: cysK (FNH13_02810).

## Lysine biosynthesis, succinyl-DAP pathway, aspartate => lysine (module M00016, partly present)
1) L-Aspartate => 4-Phospho-L-aspartate. Reaction R00480 (FNH13_13885), as in step 1 of module M00017.
2) 4-Phospho-L-aspartate => L-Aspartate 4-semialdehyde. Reaction R02291 (FNH13_13890), as in step 2 of module M00017.
3) L-Aspartate 4-semialdehyde => (2S,4S)-4-Hydroxy-2,3,4,5-tetrahydrodipicolinate. L-Aspartate 4-semialdehyde + Pyruvate <=> (2S,4S)-4-Hydroxy-2,3,4,5-tetrahydrodipicolinate + H2O (R10147, EC 4.3.3.7). Catalysed by 4-hydroxy-tetrahydrodipicolinate synthase: FNH13_07445.
4) (2S,4S)-4-Hydroxy-2,3,4,5-tetrahydrodipicolinate => 2,3,4,5-Tetrahydrodipicolinate. 2,3,4,5-Tetrahydrodipicolinate + NAD+ + H2O <=> (2S,4S)-4-Hydroxy-2,3,4,5-tetrahydrodipicolinate + NADH + H+ (R04198, EC 1.17.1.8). Catalysed by 4-hydroxy-tetrahydrodipicolinate reductase: FNH13_07450. Alternatively: 2,3,4,5-Tetrahydrodipicolinate + NADP+ + H2O <=> (2S,4S)-4-Hydroxy-2,3,4,5-tetrahydrodipicolinate + NADPH + H+ (R04199, EC 1.17.1.8). Catalysed by 4-hydroxy-tetrahydrodipicolinate reductase: FNH13_07450.
5) 2,3,4,5-Tetrahydrodipicolinate => N-Succinyl-2-L-amino-6-oxoheptanedioate. Succinyl-CoA + 2,3,4,5-Tetrahydrodipicolinate + H2O <=> CoA + N-Succinyl-2-L-amino-6-oxoheptanedioate (R04365, EC 2.3.1.117). Catalysed by 2,3,4,5-tetrahydropyridine-2,6-dicarboxylate N-succinyltransferase: FNH13_07440.
6) N-Succinyl-2-L-amino-6-oxoheptanedioate => N-Succinyl-LL-2,6-diaminoheptanedioate. N-Succinyl-LL-2,6-diaminoheptanedioate + 2-Oxoglutarate <=> N-Succinyl-2-L-amino-6-oxoheptanedioate + L-Glutamate (R04475, EC 2.6.1.17). Catalysed by N-succinyldiaminopimelate aminotransferase: FNH13_13005.
7) N-Succinyl-LL-2,6-diaminoheptanedioate => LL-2,6-Diaminoheptanedioate. N-Succinyl-LL-2,6-diaminoheptanedioate + H2O <=> Succinate + LL-2,6-Diaminoheptanedioate (R02734, EC 3.5.1.18). Catalysed by succinyl-diaminopimelate desuccinylase: FNH13_02475, FNH13_05590, FNH13_14120.
8) LL-2,6-Diaminoheptanedioate => meso-2,6-Diaminoheptanedioate. Reaction R02735. No gene is listed for this step.
9) meso-2,6-Diaminoheptanedioate => L-Lysine. meso-2,6-Diaminoheptanedioate <=> L-Lysine + CO2 (R00451, EC 4.1.1.20). Catalysed by diaminopimelate decarboxylase: FNH13_07430, lysA (FNH13_07555).

## Shikimate pathway, phosphoenolpyruvate + erythrose-4P => chorismate (module M00022, partly present)
1) Phosphoenolpyruvate + D-Erythrose 4-phosphate => 2-Dehydro-3-deoxy-D-arabino-heptonate 7-phosphate. Phosphoenolpyruvate + D-Erythrose 4-phosphate + H2O <=> 2-Dehydro-3-deoxy-D-arabino-heptonate 7-phosphate + Orthophosphate (R01826, EC 2.5.1.54). Catalysed by 3-deoxy-7-phosphoheptulonate synthase: FNH13_08700, FNH13_10770.
2) 2-Dehydro-3-deoxy-D-arabino-heptonate 7-phosphate => 3-Dehydroquinate. Reaction R03083. No gene is listed for this step.
3) 3-Dehydroquinate => 3-Dehydroshikimate. 3-Dehydroquinate <=> 3-Dehydroshikimate + H2O (R03084, EC 4.2.1.10). Catalysed by 3-dehydroquinate dehydratase II: FNH13_11675.
4) 3-Dehydroshikimate => Shikimate. Reaction R02413. No gene is listed for this step.
5) Shikimate => Shikimate 3-phosphate. Reaction R02412. No gene is listed for this step.
6) Shikimate 3-phosphate => 5-O-(1-Carboxyvinyl)-3-phosphoshikimate. Phosphoenolpyruvate + Shikimate 3-phosphate <=> Orthophosphate + 5-O-(1-Carboxyvinyl)-3-phosphoshikimate (R03460, EC 2.5.1.19). Catalysed by 3-phosphoshikimate 1-carboxyvinyltransferase: aroA (FNH13_05835).
7) 5-O-(1-Carboxyvinyl)-3-phosphoshikimate => Chorismate. 5-O-(1-Carboxyvinyl)-3-phosphoshikimate <=> Chorismate + Orthophosphate (R01714, EC 4.2.3.5). Catalysed by chorismate synthase: aroC (FNH13_11700).

## Tryptophan biosynthesis, chorismate => tryptophan (module M00023, partly present)
1) Chorismate => Anthranilate. Reaction R00985 or R00986. No gene is listed for this step.
2) Anthranilate => N-(5-Phospho-D-ribosyl)anthranilate. N-(5-Phospho-D-ribosyl)anthranilate + Diphosphate <=> Anthranilate + 5-Phospho-alpha-D-ribose 1-diphosphate (R01073, EC 2.4.2.18). Catalysed by anthranilate phosphoribosyltransferase: trpD (FNH13_08620).
3) N-(5-Phospho-D-ribosyl)anthranilate <=> 1-(2-Carboxyphenylamino)-1-deoxy-D-ribulose 5-phosphate (R03509, EC 5.3.1.24). Catalysed by phosphoribosyl isomerase A: FNH13_12000.
4) 1-(2-Carboxyphenylamino)-1-deoxy-D-ribulose 5-phosphate => Indoleglycerol phosphate. 1-(2-Carboxyphenylamino)-1-deoxy-D-ribulose 5-phosphate <=> Indoleglycerol phosphate + CO2 + H2O (R03508, EC 4.1.1.48). Catalysed by indole-3-glycerol phosphate synthase: trpC (FNH13_11515).
5) Indoleglycerol phosphate => L-Tryptophan. L-Serine + Indoleglycerol phosphate <=> L-Tryptophan + D-Glyceraldehyde 3-phosphate + H2O (R02722, EC 4.2.1.20). Catalysed by tryptophan synthase alpha chain: FNH13_11505; tryptophan synthase beta chain: trpB (FNH13_11510).

## Phenylalanine biosynthesis, chorismate => phenylpyruvate => phenylalanine (module M00024, partly present)
1) Chorismate <=> Prephenate (R01715, EC 5.4.99.5). Catalysed by chorismate mutase / prephenate dehydrogenase: tyrA (FNH13_14570).
2) Prephenate => Phenylpyruvate. Prephenate <=> Phenylpyruvate + H2O + CO2 (R01373, EC 4.2.1.51). Catalysed by prephenate dehydratase: pheA (FNH13_16245).
3) Phenylpyruvate => L-Phenylalanine. L-Phenylalanine + 2-Oxoglutarate <=> Phenylpyruvate + L-Glutamate (R00694, EC 2.6.1.1, 2.6.1.9). Catalysed by aspartate aminotransferase: FNH13_04965, FNH13_07435; histidinol-phosphate aminotransferase: hisC.

## Tyrosine biosynthesis, chorismate => HPP => tyrosine (module M00025, partly present)
1) Chorismate => Prephenate. Reaction R01715 (tyrA), as in step 1 of module M00024.
2) Prephenate => 3-(4-Hydroxyphenyl)pyruvate. Prephenate + NAD+ <=> 3-(4-Hydroxyphenyl)pyruvate + CO2 + NADH + H+ (R01728, EC 1.3.1.12). Catalysed by chorismate mutase / prephenate dehydrogenase: tyrA.
3) 3-(4-Hydroxyphenyl)pyruvate => L-Tyrosine. L-Tyrosine + 2-Oxoglutarate <=> 3-(4-Hydroxyphenyl)pyruvate + L-Glutamate (R00734, EC 2.6.1.1, 2.6.1.9). Catalysed by aspartate aminotransferase: FNH13_04965, FNH13_07435; histidinol-phosphate aminotransferase: hisC.

## Isoleucine biosynthesis, pyruvate => 2-oxobutanoate (module M00535, partly present)
1) Pyruvate => (R)-2-Methylmalate. Reaction R07399. No gene is listed for this step.
2) (R)-2-Methylmalate => 2-Methylmaleate. (R)-2-Methylmalate <=> 2-Methylmaleate + H2O (R03896, EC 4.2.1.35). Catalysed by 3-isopropylmalate/(R)-2-methylmalate dehydratase large subunit: leuC (FNH13_16290); 3-isopropylmalate/(R)-2-methylmalate dehydratase small subunit: leuD (FNH13_16295).
3) 2-Methylmaleate => D-erythro-3-Methylmalate. 2-Methylmaleate + H2O <=> D-erythro-3-Methylmalate (R03898, EC 4.2.1.35). Catalysed by 3-isopropylmalate/(R)-2-methylmalate dehydratase large subunit: leuC; 3-isopropylmalate/(R)-2-methylmalate dehydratase small subunit: leuD.
4) D-erythro-3-Methylmalate => 2-Oxobutanoate. 2-Oxobutanoate + CO2 + NADH + H+ <=> D-erythro-3-Methylmalate + NAD+ (R00994, EC 1.1.1.85). Catalysed by 3-isopropylmalate dehydrogenase: FNH13_16280.

## Serine biosynthesis, glycerate-3P => serine (module M00020, partly present)
1) 3-Phospho-D-glycerate <=> 3-Phosphonooxypyruvate. 3-Phospho-D-glycerate + NAD+ <=> 3-Phosphonooxypyruvate + NADH + H+ (R01513, EC 1.1.1.95). Catalysed by D-3-phosphoglycerate dehydrogenase / 2-oxoglutarate reductase: FNH13_12745.
2) 3-Phosphonooxypyruvate <=> O-Phospho-L-serine. O-Phospho-L-serine + 2-Oxoglutarate <=> 3-Phosphonooxypyruvate + L-Glutamate (R04173, EC 2.6.1.52). Catalysed by phosphoserine aminotransferase: serC (FNH13_12740).
3) O-Phospho-L-serine => L-Serine. Reaction R00582. No gene is listed for this step.

## Formaldehyde assimilation, ribulose monophosphate pathway (module M00345, partly present)
1) D-Ribulose 5-phosphate + Formaldehyde <=> D-arabino-Hex-3-ulose 6-phosphate. Reaction R05338. No gene is listed for this step.
2) D-arabino-Hex-3-ulose 6-phosphate <=> D-Fructose 6-phosphate. Reaction R05339. No gene is listed for this step.
3) D-Fructose 6-phosphate <=> D-Fructose 1,6-bisphosphate. ATP + D-Fructose 6-phosphate <=> ADP + D-Fructose 1,6-bisphosphate (R00756, EC 2.7.1.11). Catalysed by ATP-dependent phosphofructokinase / diphosphate-dependent phosphofructokinase: FNH13_00350, FNH13_14180.
4) D-Fructose 1,6-bisphosphate <=> D-Glyceraldehyde 3-phosphate. D-Fructose 1,6-bisphosphate <=> Glycerone phosphate + D-Glyceraldehyde 3-phosphate (R01068, EC 4.1.2.13). Catalysed by fructose-bisphosphate aldolase, class II: fbaA (FNH13_18435).

## Further reactions
L-Threonine => 2-Oxobutanoate. L-Threonine <=> 2-Oxobutanoate + Ammonia (R00996, EC 4.3.1.19). Catalysed by threonine dehydratase: ilvA (FNH13_00395), FNH13_16390.
L-Methionine => S-Adenosyl-L-methionine. Orthophosphate + Diphosphate + S-Adenosyl-L-methionine <=> ATP + L-Methionine + H2O (R00177, EC 2.5.1.6). Catalysed by S-adenosylmethionine synthetase: FNH13_11595.
S-Adenosyl-L-homocysteine => S-Ribosyl-L-homocysteine. S-Adenosyl-L-homocysteine + H2O <=> S-Ribosyl-L-homocysteine + Adenine (R00194, EC 3.2.2.9). Catalysed by adenosylhomocysteine nucleosidase: FNH13_07510.
O-Phospho-L-homoserine => L-Threonine. O-Phospho-L-homoserine + H2O <=> L-Threonine + Orthophosphate (R01466, EC 4.2.3.1). Catalysed by threonine synthase: FNH13_15005.
L-Arogenate => L-Phenylalanine. L-Arogenate <=> L-Phenylalanine + H2O + CO2 (R00691, EC 4.2.1.51). Catalysed by prephenate dehydratase: pheA.
L-Serine + L-Homocysteine => L-Cystathionine. L-Serine + L-Homocysteine <=> L-Cystathionine + H2O (R01290, EC 4.2.1.22). Catalysed by cystathionine beta-synthase: FNH13_12125.
D-Ribose 5-phosphate => 5-Phospho-alpha-D-ribose 1-diphosphate. ATP + D-Ribose 5-phosphate <=> AMP + 5-Phospho-alpha-D-ribose 1-diphosphate (R01049, EC 2.7.6.1). Catalysed by ribose-phosphate pyrophosphokinase: FNH13_16715.
3-Methyl-2-oxobutanoic acid => alpha-Isopropylmalate. alpha-Isopropylmalate + CoA <=> Acetyl-CoA + 3-Methyl-2-oxobutanoic acid + H2O (R01213, EC 2.3.3.13). Catalysed by 2-isopropylmalate synthase: leuA (FNH13_16310).
alpha-Isopropylmalate => (2R,3S)-3-Isopropylmalate. (2R,3S)-3-Isopropylmalate <=> alpha-Isopropylmalate (R10170, EC 4.2.1.33). Catalysed by 3-isopropylmalate/(R)-2-methylmalate dehydratase large subunit: leuC; 3-isopropylmalate/(R)-2-methylmalate dehydratase small subunit: leuD.
(2R,3S)-3-Isopropylmalate => 4-Methyl-2-oxopentanoate. (2R,3S)-3-Isopropylmalate + NAD+ <=> 4-Methyl-2-oxopentanoate + CO2 + NADH + H+ (R10052, EC 1.1.1.85). Catalysed by 3-isopropylmalate dehydrogenase: FNH13_16280.
L-Aspartate <=> Oxaloacetate. L-Aspartate + 2-Oxoglutarate <=> Oxaloacetate + L-Glutamate (R00355, EC 2.6.1.1). Catalysed by aspartate aminotransferase: FNH13_04965, FNH13_07435.
L-Aspartate => L-Asparagine. ATP + L-Aspartate + L-Glutamine + H2O <=> AMP + Diphosphate + L-Asparagine + L-Glutamate (R00578, EC 6.3.5.4). Catalysed by asparagine synthase (glutamine-hydrolysing): asnB (FNH13_03055).
L-Glutamate => L-Glutamine. ATP + L-Glutamate + Ammonia <=> ADP + Orthophosphate + L-Glutamine (R00253, EC 6.3.1.2). Catalysed by glutamine synthetase: glnA (FNH13_08380), FNH13_12020, FNH13_14755.
L-Glutamine => L-Glutamate. 2 L-Glutamate + NADP+ <=> L-Glutamine + 2-Oxoglutarate + NADPH + H+ (R00114, EC 1.4.1.13). Catalysed by glutamate synthase (NADPH) large chain: gltB (FNH13_11375); glutamate synthase (NADPH) small chain: FNH13_11380.
L-Threonine <=> Glycine. L-Threonine <=> Glycine + Acetaldehyde (R00751, EC 4.1.2.48). Catalysed by threonine aldolase: FNH13_08705.
Glycine <=> L-Serine. 5,10-Methylenetetrahydrofolate + Glycine + H2O <=> Tetrahydrofolate + L-Serine (R00945, EC 2.1.2.1). Catalysed by glycine hydroxymethyltransferase: FNH13_16150.
L-Serine => Pyruvate. L-Serine <=> Pyruvate + Ammonia (R00220, EC 4.3.1.19). Catalysed by threonine dehydratase: ilvA, FNH13_16390.
2-Oxoglutarate <=> L-Glutamate. L-Alanine + 2-Oxoglutarate <=> Pyruvate + L-Glutamate (R00258, EC 2.6.1.2). Catalysed by alanine-synthesizing transaminase: FNH13_05855.
(S)-1-Pyrroline-5-carboxylate => L-Proline. L-Proline + NAD+ <=> (S)-1-Pyrroline-5-carboxylate + NADH + H+ (R01248, EC 1.5.1.2). Catalysed by pyrroline-5-carboxylate reductase: proC.
O-Phospho-L-serine => L-Cysteine. O-Phospho-L-serine + Hydrogen sulfide <=> L-Cysteine + Orthophosphate (R07274, EC 2.5.1.47). Catalysed by cysteine synthase: cysK.
L-Histidinol => L-Histidine. L-Histidinol + 2 NAD+ + H2O <=> L-Histidine + 2 NADH + 2 H+ (R01158, EC 1.1.1.23). Catalysed by histidinol dehydrogenase: hisD.
L-Leucine <=> 4-Methyl-2-oxopentanoate. L-Leucine + 2-Oxoglutarate <=> 4-Methyl-2-oxopentanoate + L-Glutamate (R01090, EC 2.6.1.42). Catalysed by branched-chain amino acid aminotransferase: FNH13_10015, FNH13_15765.

## Modules complete in this genome
Valine/isoleucine biosynthesis, pyruvate => valine / 2-oxobutanoate => isoleucine (M00019)
Cysteine biosynthesis, serine => cysteine (M00021)
Histidine biosynthesis, PRPP => histidine (M00026)
Citrate cycle, first carbon oxidation, oxaloacetate => 2-oxoglutarate (M00010)
Glycolysis, core module involving three-carbon compounds (M00002)
PRPP biosynthesis, ribose-5P => PRPP (M00005)
Pentose phosphate pathway, non-oxidative phase, fructose-6P => ribose-5P (M00007)
Proline biosynthesis, glutamate => proline (M00015)
Methionine biosynthesis, aspartate => homoserine => methionine (M00017)
Threonine biosynthesis, aspartate => homoserine => threonine (M00018)
Isoleucine biosynthesis, threonine => 2-oxobutanoate => isoleucine (M00570)
Leucine biosynthesis, 2-oxoisovalerate => 2-oxoisocaproate (M00432)
Arginine biosynthesis, ornithine => arginine (M00844)
